Lactobacillus animalis KCTC 3501 = DSM 20602 (Tjmoutinho/Lactobacillus): genome-scale metabolic model of Ligilactobacillus animalis KCTC 3501 = DSM 20602
File 930942.11.xml in the GitHub repository Tjmoutinho/Lactobacillus.

The model has 1026 reactions, 1100 metabolites and 456 genes. Metabolites by compartment: cytosol 1011, extracellular 89.
The model file names no subsystems; reactions are grouped by the subsystem or pathway that their identifiers have in BiGG, VMH, KEGG or MetaCyc, so a group may be only a fragment of its pathway.

Subsystems (reactions, genes):
- Reactions with no subsystem: 321, 190
- Transport: 91, 63
- Exchange and demand reactions: 90, 0
- Purine metabolism: 54, 36
- Pyrimidine metabolism: 41, 35
- Glycolysis / Gluconeogenesis: 22, 32
- Galactose metabolism: 18, 14
- Fatty acid biosynthesis: 18, 5
- Glycine, serine and threonine metabolism: 17, 21
- Amino sugar and nucleotide sugar metabolism: 15, 15
- Porphyrin and chlorophyll metabolism: 15, 3
- Pentose phosphate pathway: 14, 16
- Pentose and glucuronate interconversions: 11, 10
- Starch and sucrose metabolism: 10, 9
- Pantothenate and CoA biosynthesis: 10, 5
- Arginine and proline metabolism: 10, 7
- Glycerophospholipid metabolism: 10, 7
- Alanine, aspartate and glutamate metabolism: 10, 11
- One carbon pool by folate: 10, 6
- Nicotinate and nicotinamide metabolism: 10, 8
- Propanoate metabolism: 9, 12
- Terpenoid backbone biosynthesis: 9, 8
- Cysteine and methionine metabolism: 8, 8
- Peptidoglycan biosynthesis: 7, 5
- Lysine biosynthesis: 7, 4
- Vitamin B6 metabolism: 7, 6
- Fructose and mannose metabolism: 7, 7
- Pyruvate metabolism: 7, 10
- Naphthalene degradation: 7, 6
- Ubiquinone and other terpenoid-quinone biosynthesis: 7, 3
- Primary bile acid biosynthesis: 6, 5
- Anthocyanin biosynthesis: 6, 1
- Sphingolipid metabolism: 4, 5
- Glutathione metabolism: 4, 5
- Streptomycin biosynthesis: 4, 5
- Atrazine degradation: 4, 3
- Steroid biosynthesis: 4, 1
- Retinol metabolism: 4, 6
- Histidine metabolism: 4, 4
- Glyoxylate and dicarboxylate metabolism: 4, 4
- Taurine and hypotaurine metabolism: 3, 5
- Geraniol degradation: 3, 1
- Valine, leucine and isoleucine degradation: 3, 1
- Butanoate metabolism: 3, 2
- Drug metabolism - cytochrome P450: 3, 5
- Thiamine metabolism: 3, 3
- Glycerolipid metabolism: 3, 7
- D-Glutamine and D-glutamate metabolism: 3, 3
- Limonene and pinene degradation: 2, 1
- Methane metabolism: 2, 4
- beta-Alanine metabolism: 2, 2
- Ascorbate and aldarate metabolism: 2, 2
- Inositol phosphate metabolism: 2, 1
- Phenylalanine metabolism: 2, 2
- Riboflavin metabolism: 2, 1
- Carbon fixation in photosynthetic organisms: 2, 2
- Ether lipid metabolism: 2, 1
- Polycyclic aromatic hydrocarbon degradation: 2, 1
- Lysine degradation: 2, 1
- Chloroalkane and chloroalkene degradation: 2, 5
- Fatty Acid Degradation: 2, 5
- Tryptophan metabolism: 2, 1
- D-Alanine metabolism: 2, 2
- Carotenoid biosynthesis: 2, 6
- Glycosphingolipid biosynthesis - ganglio series: 2, 3
- Benzoate degradation: 2, 1
- Drug metabolism - other enzymes: 2, 2
- Folate biosynthesis: 2, 1
- superpathway of chorismate metabolism: 2, 0
- glycine betaine biosynthesis IV (from glycine): 2, 0
- methylglyoxal degradation VI: 1, 1
- S-adenosyl-L-methionine cycle I: 1, 1
- (aminomethyl)phosphonate degradation: 1, 1
- Phosphonate and phosphinate metabolism: 1, 1
- pyruvate fermentation to opines: 1, 1
- L-proline biosynthesis II (from arginine): 1, 1
- poly(ribitol phosphate) wall teichoic acid biosynthesis I (B. subtilis): 1, 1
- fructan biosynthesis: 1, 1
- glycerol degradation I: 1, 2
- citrate lyase activation: 1, 1
- Clavulanic acid biosynthesis: 1, 2
- Synthesis and degradation of ketone bodies: 1, 1
- Lipoic acid metabolism: 1, 1
- succinoglycan biosynthesis: 1, 2
- Flavone and flavonol biosynthesis: 1, 1
- rubber biosynthesis: 1, 1
- Nitrogen metabolism: 1, 1
- Phenylalanine, tyrosine and tryptophan biosynthesis: 1, 1
- sophoraflavanone G biosynthesis: 1, 1
- glycerol degradation V: 1, 3
- heterolactic fermentation: 1, 1
- ATP biosynthesis: 1, 5
- Lipopolysaccharide biosynthesis: 1, 1
- superpathway of methylglyoxal degradation: 1, 1
- aerobic respiration I (cytochrome c): 1, 1
- dibenzothiophene desulfurization: 1, 1
- lactose degradation II: 1, 2
- Cyanoamino acid metabolism: 1, 1
- Metabolism of xenobiotics by cytochrome P450: 1, 5
- L-methionine salvage from L-homocysteine: 1, 1
- vicianin bioactivation: 1, 1
- L-lysine biosynthesis V: 1, 1
- C5-Branched dibasic acid metabolism: 1, 1
- Tyrosine metabolism: 1, 5
- sedoheptulose bisphosphate bypass: 1, 3
- pentose phosphate pathway (oxidative branch) I: 1, 1
- 2'-deoxymugineic acid phytosiderophore biosynthesis: 1, 1
- superpathway of pentose and pentitol degradation: 1, 1
- L-isoleucine degradation I: 1, 0
- enterobacterial common antigen biosynthesis: 1, 0
- L-leucine degradation I: 1, 0
- superpathway of ergosterol biosynthesis I: 1, 0

Biomass reaction GramPositiveBiomass auto biomass: 41.2914 ATP + 0.00793966 NAD + 0.00793966 NADP + 0.00793966 CoA + 0.00793966 FAD + 0.00793966 Pyridoxal phosphate + 0.00793966 S-Adenosyl-L-methionine + 0.261005 L-Glutamate + 0.00793966 Heme + 0.00793966 Mn2+ + 0.409331 Glycine + 0.00793966 Zn2+ + 0.267561 L-Alanine + 0.0424026 GTP + 0.323695 L-Lysine + 0.148326 L-Aspartate + 0.00793966 GSH + 0.00793966 Sulfate + 0.193398 L-Arginine + 0.0261242 CTP + 0.261005 L-Glutamine + 0.216753 L-Serine + 0.00793966 TPP + 0.00793966 Cu2+ + 0.113498 L-Methionine + 0.0282247 UTP + 0.00793966 Ca2+ + 0.0544956 L-Tryptophan + 0.176189 L-Phenylalanine + 41.257 H+ + 0.11104 L-Tyrosine + 0.056954 L-Cysteine + 0.00793966 Tetrahydrofolate + 0.00793966 Cl- + 0.34746 L-Leucine + 0.0158406 dATP + 0.00793966 Putrescine + 0.0819482 L-Histidine + 0.161028 L-Proline + 0.148326 L-Asparagine + 0.00793966 Co2+ + 0.307716 L-Valine + 0.186842 L-Threonine + 0.00793966 Calomide + 0.00793966 10-Formyltetrahydrofolate + 0.00793966 K+ + 0.00793966 Riboflavin + 0.0110352 dGTP + 0.00793966 Mg + 0.00793966 Spermidine + 0.270429 L-Isoleucine + 0.00793966 5-Methyltetrahydrofolate + 0.0110352 dCTP + 0.0158406 TTP + 0.00793966 Siroheme + 0.00180606 Bactoprenyl diphosphate + 0.00793966 Fe2+ + 0.00793966 fe3 + 0.00180606 tcam + 0.00793966 ACP + 0.00793966 2-Demethylmenaquinone 8 + 0.00793966 Menaquinone 8 + 0.00858713 phosphatidylethanolamine dioctadecanoyl + 0.00858713 Phosphatidylglycerol dioctadecanoyl + 0.00793966 Ubiquinone-8 + 0.00180606 Peptidoglycan polymer (n subunits) + 0.00180606 glycerol teichoic acid (n=45), linked, unsubstituted + 0.00180606 glycerol teichoic acid (n=45), linked, D-ala substituted + 0.00180606 glycerol teichoic acid (n=45), linked, glucose substituted + 0.00858713 Diisoheptadecanoylphosphatidylethanolamine + 0.00858713 Dianteisoheptadecanoylphosphatidylethanolamine + 0.00858713 Diisoheptadecanoylphosphatidylglycerol + 0.00858713 Dianteisoheptadecanoylphosphatidylglycerol + 0.00180606 Stearoyllipoteichoic acid (n=24), linked, unsubstituted + 0.00180606 Isoheptadecanoyllipoteichoic acid (n=24), linked, unsubstituted + 0.00180606 Anteisoheptadecanoyllipoteichoic acid (n=24), linked, unsubstituted + 0.00180606 Stearoyllipoteichoic acid (n=24), linked, glucose substituted + 0.00180606 Isoheptadecanoyllipoteichoic acid (n=24), linked, glucose substituted + 0.00180606 Anteisoheptadecanoyllipoteichoic acid (n=24), linked, glucose substituted + 0.00180606 Stearoyllipoteichoic acid (n=24), linked, N-acetyl-D-glucosamine + 0.00180606 Isoheptadecanoyllipoteichoic acid (n=24), linked, N-acetyl-D-glucosamine + 0.00180606 Anteisoheptadecanoyllipoteichoic acid (n=24), linked, N-acetyl-D-glucosamine + 0.00180606 Stearoyllipoteichoic acid (n=24), linked, D-alanine substituted + 0.00180606 Isoheptadecanoyllipoteichoic acid (n=24), linked, D-alanine substituted + 0.00180606 Anteisoheptadecanoyllipoteichoic acid (n=24), linked, D-alanine substituted + 0.00858713 Stearoylcardiolipin (B. subtilis) + 0.00858713 Isoheptadecanoylcardiolipin (B. subtilis) + 0.00858713 Anteisoheptadecanoylcardiolipin (B. subtilis) + Protein biosynthesis + DNA replication + RNA transcription => 45.354 H2O + 41.257 ADP + 41.2491 Phosphate + 0.184898 PPi + 0.00793966 Dimethylbenzimidazole + 0.00793966 Cobinamide + Biomass + 0.00793966 apo-ACP + 0.00722423 Peptidoglycan polymer (n-1 subunits)